Transport, Outer Membrane Porin in Achromobacter xylosoxidans
Subsystem of Achromobacter xylosoxidans GCA_001299415.1 (cristalzucsd/Achromobacter_xylosoxidans), a genome-scale metabolic model of Achromobacter xylosoxidans. It holds 92 reactions and 38 genes.
The model file names no subsystems; reactions are grouped by the subsystem or pathway that their identifiers have in BiGG, VMH, KEGG or MetaCyc, so a group may be only a fragment of its pathway.

1. Meso-2,6-Diaminoheptanedioate transport via diffusion (extracellular to periplasm)
   Meso-2,6-Diaminoheptanedioate [extracellular] ⇌ Meso-2,6-Diaminoheptanedioate [periplasm]
   Genes: G_CUK14483__46__1

2. Acetate transport via diffusion (extracellular to periplasm)
   Acetate [extracellular] ⇌ Acetate [periplasm]
   Genes: G_CUJ83853__46__1

3. L-glutamate transport via diffusion (extracellular to periplasm)
   L-Glutamate [extracellular] ⇌ L-Glutamate [periplasm]

4. Glycine transport via diffusion (extracellular to periplasm)
   Glycine [extracellular] ⇌ Glycine [periplasm]

5. Glycerol transport via diffusion (extracellular to periplasm)
   Glycerol [extracellular] ⇌ Glycerol [periplasm]

6. Proton transport via diffusion (extracellular to periplasm)
   H+ [extracellular] ⇌ H+ [periplasm]

7. H2O transport via diffusion (extracellular to periplasm)
   H2O [extracellular] ⇌ H2O [periplasm]

8. D-galactonate transport via diffusion (extracellular to periplasm)
   D-Galactonate [extracellular] ⇌ D-Galactonate [periplasm]
   Genes: G_CUJ81291__46__1 or G_CUK03161__46__1 or G_CUJ95069__46__1 or G_CUJ92446__46__1

9. D-glucosamine transport via diffusion (extracellular to periplasm)
   D-Glucosamine [extracellular] ⇌ D-Glucosamine [periplasm]

10. Gamma-butyrobetaine transport via diffusion (extracellular to periplasm)
   Gamma-butyrobetaine [extracellular] ⇌ Gamma-butyrobetaine [periplasm]
   Genes: G_CUJ84257__46__1

11. L-lactate transport via diffusion (extracellular to periplasm)
   L-Lactate [extracellular] ⇌ L-Lactate [periplasm]

12. L-histidine transport via diffusion (extracellular to periplasm)
   L-Histidine [extracellular] ⇌ L-Histidine [periplasm]
   Genes: G_CUK17946__46__1

13. Hexanoate transport via diffusion (extracellular to periplasm)
   Hexanoate (n-C6:0) [extracellular] ⇌ Hexanoate (n-C6:0) [periplasm]

14. Hypoxanthine transport via diffusion (extracellular to periplasm)
   Hypoxanthine [extracellular] ⇌ Hypoxanthine [periplasm]

15. L-isoleucine transport via diffusion (extracellular to periplasm)
   L-Isoleucine [extracellular] ⇌ L-Isoleucine [periplasm]

16. Inositol transport via diffusion (extracellular to periplasm)
   Myo-Inositol [extracellular] ⇌ Myo-Inositol [periplasm]
   Genes: G_CUK17922__46__1

17. Potassium transport via diffusion (extracellular to periplasm)
   Potassium [extracellular] ⇌ Potassium [periplasm]

18. D-gluconate transport via diffusion (extracellular to periplasm)
   D-Gluconate [extracellular] ⇌ D-Gluconate [periplasm]

19. L-glutamine transport via diffusion (extracellular to periplasm)
   L-Glutamine [extracellular] ⇌ L-Glutamine [periplasm]

20. Oxygen transport via diffusion (extracellular to periplasm)
   O2 [extracellular] ⇌ O2 [periplasm]

21. L-aspartate transport via diffusion (extracellular to periplasm)
   L-Aspartate [extracellular] ⇌ L-Aspartate [periplasm]

22. L-phenylalanine transport via diffusion (extracellular to periplasm)
   L-Phenylalanine [extracellular] ⇌ L-Phenylalanine [periplasm]

23. Phosphate transport via diffusion (extracellular to periplasm)
   Phosphate [extracellular] ⇌ Phosphate [periplasm]

24. L-lysine transport via diffusion (extracellular to periplasm)
   L-Lysine [extracellular] ⇌ L-Lysine [periplasm]

25. D-fructose transport via diffusion (extracellular to periplasm)
   D-Fructose [extracellular] ⇌ D-Fructose [periplasm]

26. Fumarate transport via diffusion (extracellular to periplasm)
   Fumarate [extracellular] ⇌ Fumarate [periplasm]

27. Iron (II) transport via diffusion (extracellular to periplasm)
   Fe2+ [extracellular] ⇌ Fe2+ [periplasm]
   Genes: G_CUK20094__46__1 or G_CUJ82944__46__1

28. Nitrite transport via diffusion (extracellular to periplasm)
   Nitrite [extracellular] ⇌ Nitrite [periplasm]
   Genes: G_CUJ97722__46__1 or G_CUJ97729__46__1

29. Pantothenate transport via diffusion (extracellular to periplasm)
   (R)-Pantothenate [extracellular] ⇌ (R)-Pantothenate [periplasm]

30. Urea transport via diffusion (extracellular to periplasm)
   Urea [extracellular] ⇌ Urea [periplasm]

31. L-valine transport via diffusion (extracellular to periplasm)
   L-Valine [extracellular] ⇌ L-Valine [periplasm]

32. Phosphonate transport via diffusion (extracellular to periplasm)
   Phosphonate [extracellular] ⇌ Phosphonate [periplasm]
   Genes: G_CUJ94499__46__1

33. L-serine transport via diffusion (extracellular to periplasm)
   L-Serine [extracellular] ⇌ L-Serine [periplasm]

34. Nitric oxide transport via diffusion (extracellular to periplasm)
   Nitric oxide [extracellular] ⇌ Nitric oxide [periplasm]

35. Nitrious oxide transport via diffusion (extracellular to periplasm)
   Nitrous oxide [extracellular] ⇌ Nitrous oxide [periplasm]

36. Phenethylamine transport via diffusion (extracellular to periplasm)
   Phenethylamine [extracellular] ⇌ Phenethylamine [periplasm]

37. Sulfite transport via diffusion (extracellular to periplasm)
   Sulfite [extracellular] ⇌ Sulfite [periplasm]
   Genes: G_CUK07149__46__1

38. Sulfate transport via diffusion (extracellular to periplasm)
   Sulfate [extracellular] ⇌ Sulfate [periplasm]

39. Succinate transport via diffusion (extracellular to periplasm)
   Succinate [extracellular] ⇌ Succinate [periplasm]

40. Citrate transport via diffusion (extracellular to periplasm)
   Citrate [extracellular] ⇌ Citrate [periplasm]
   Genes: G_CUJ84933__46__1

41. L-methionine transport via diffusion (extracellular to periplasm)
   L-Methionine [extracellular] ⇌ L-Methionine [periplasm]

42. Molybdate transport via diffusion (extracellular to periplasm)
   Molybdate [extracellular] ⇌ Molybdate [periplasm]
   Genes: G_CUK06077__46__1

43. Nickel transport via diffusion (extracellular to periplasm)
   Nickel [extracellular] ⇌ Nickel [periplasm]

44. Nicotinic acid transport via diffusion (extracellular to periplasm)
   Nicotinate [extracellular] ⇌ Nicotinate [periplasm]

45. Ammonia transport via diffusion (extracellular to periplasm)
   Ammonium [extracellular] ⇌ Ammonium [periplasm]

46. Hydrogen peroxide transport via diffusion (external)
   Hydrogen peroxide [extracellular] ⇌ Hydrogen peroxide [periplasm]

47. Adenine transport via diffusion (extracellular to periplasm)
   Adenine [extracellular] ⇌ Adenine [periplasm]
   Genes: G_CUK04983__46__1

48. L-alanine transport via diffusion (extracellular to periplasm)
   L-Alanine [extracellular] ⇌ L-Alanine [periplasm]

49. L-ascorbate transport via diffusion (extracellular to periplasm)
   L-Ascorbate [extracellular] ⇌ L-Ascorbate [periplasm]

50. Butyrate transport via diffusion (extracellular to periplasm)
   Butyrate (n-C4:0) [extracellular] ⇌ Butyrate (n-C4:0) [periplasm]

51. Iron (III) transport via diffusion (extracellular to periplasm)
   Iron (Fe3+) [extracellular] ⇌ Iron (Fe3+) [periplasm]

52. Magnesium (Mg+2) transport via diffusion (extracellular to periplasm)
   Magnesium [extracellular] ⇌ Magnesium [periplasm]
   Genes: G_CUJ90948__46__1

53. Zinc (Zn+2) transport via diffusion (extracellular to periplasm)
   Zinc [extracellular] ⇌ Zinc [periplasm]

54. Cadmium (Cd+2) transport via diffusion (extracellular to periplasm)
   Cadmium [extracellular] ⇌ Cadmium [periplasm]
   Genes: G_CUK02949__46__1

55. CO2 transport via diffusion (extracellular to periplasm)
   CO2 [extracellular] ⇌ CO2 [periplasm]

56. Cobalt (Co+2) transport via diffusion (extracellular to periplasm)
   Co2+ [extracellular] ⇌ Co2+ [periplasm]

57. Cytosine transport via diffusion (extracellular to periplasm)
   Cytosine [extracellular] ⇌ Cytosine [periplasm]

58. Xanthosine transport via diffusion (extracellular to periplasm)
   Xanthosine [extracellular] ⇌ Xanthosine [periplasm]
   Genes: G_CUK22919__46__1

59. L-cysteine transport via diffusion (extracellular to periplasm)
   L-Cysteine [extracellular] ⇌ L-Cysteine [periplasm]

60. H2s transport via diffusion (extracellular to periplasm)
   Hydrogen sulfide [extracellular] ⇌ Hydrogen sulfide [periplasm]

61. CMP transport via diffusion (extracellular to periplasm)
   CMP [extracellular] ⇌ CMP [periplasm]
   Genes: G_CUK05898__46__1 or G_CUJ97898__46__1 or G_CUK06825__46__1 or G_CUK18827__46__1

62. Copper (Cu+2) transport via diffusion (extracellular to periplasm)
   Copper [extracellular] ⇌ Copper [periplasm]

63. Chloride (Cl-1) transport via diffusion (extracellular to periplasm)
   Chloride [extracellular] ⇌ Chloride [periplasm]

64. Manganese (Mn+2) transport via diffusion (extracellular to periplasm)
   Manganese [extracellular] ⇌ Manganese [periplasm]

65. O-Acetyl-L-serine transport via diffusion (extracellular to periplasm)
   O-Acetyl-L-serine [extracellular] ⇌ O-Acetyl-L-serine [periplasm]
   Genes: G_CUJ83022__46__1 or G_CUK17034__46__1

66. Malate transport via diffusion (extracellular to periplasm)
   L-Malate [extracellular] ⇌ L-Malate [periplasm]

67. Thiamine transport via diffusion (extracellular to periplasm)
   Thiamin [extracellular] ⇌ Thiamin [periplasm]

68. L-proline transport via diffusion (extracellular to periplasm)
   L-Proline [extracellular] ⇌ L-Proline [periplasm]

69. L-asparagine transport via diffusion (extracellular to periplasm)
   L-Asparagine [extracellular] ⇌ L-Asparagine [periplasm]

70. Calcium (Ca+2) transport via diffusion (extracellular to periplasm), EC 3.6.3.8
   Calcium [extracellular] ⇌ Calcium [periplasm]

71. D-Malate transport via diffusion (extracellular to periplasm)
   D-Malate [extracellular] ⇌ D-Malate [periplasm]

72. Methanol transport via diffusion (extracellular to periplasm)
   Methanol [extracellular] ⇌ Methanol [periplasm]

73. Biotin transport via diffusion (extracellular to periplasm)
   Biotin [extracellular] ⇌ Biotin [periplasm]
   Genes: G_CUK10442__46__1

74. Pyridoxal transport via diffusion (extracellular)
   Pyridoxal [extracellular] ⇌ Pyridoxal [periplasm]

75. Quinate transport via diffusion (extracellular to periplasm)
   Quinate [extracellular] ⇌ Quinate [periplasm]
   Genes: G_CUK12460__46__1

76. Nitrate transport via diffusion (extracellular to periplasm)
   Nitrate [extracellular] ⇌ Nitrate [periplasm]

77. Allantoin transport via diffusion (extracellular to periplasm)
   Allantoin [extracellular] ⇌ Allantoin [periplasm]

78. Ornithine transport via diffusion (extracellular to periplasm)
   Ornithine [extracellular] ⇌ Ornithine [periplasm]

79. (S)-Propane-1,2-diol transport via diffusion (extracellular to periplasm)
   (S)-Propane-1,2-diol [extracellular] ⇌ (S)-Propane-1,2-diol [periplasm]

80. Alpha-ketoglutarate transport via diffusion (extracellular to periplasm)
   2-Oxoglutarate [extracellular] ⇌ 2-Oxoglutarate [periplasm]

81. Propionate transport via diffusion
   Propionate (n-C3:0) [extracellular] ⇌ Propionate (n-C3:0) [periplasm]

82. L-threonine transport via diffusion (extracellular to periplasm)
   L-Threonine [extracellular] ⇌ L-Threonine [periplasm]

83. Acetoacetate transport via diffusion (extracellular to periplasm)
   Acetoacetate [extracellular] ⇌ Acetoacetate [periplasm]

84. Pyruvate transport via diffusion (extracellular to periplasm)
   Pyruvate [extracellular] ⇌ Pyruvate [periplasm]

85. L-galactonate transport via diffusion (extracellular to periplasm)
   L-Galactonate [extracellular] ⇌ L-Galactonate [periplasm]
   Genes: G_CUK22826__46__1

86. Superoxide anion transport via diffusion (extracellular to periplasm)
   Superoxide anion [extracellular] ⇌ Superoxide anion [periplasm]
   Genes: G_CUK05513__46__1

87. Tungstate transport via diffusion (extracellular to periplasm)
   Tungstate [extracellular] ⇌ Tungstate [periplasm]
   Genes: G_CUK21307__46__1

88. D-tartrate transport via diffusion (extracellular to periplasm)
   D-tartrate [extracellular] ⇌ D-tartrate [periplasm]
   Genes: G_CUK05214__46__1

89. Tetracycline transport via diffusion (extracellular to periplasm)
   Tetracycline [extracellular] ⇌ Tetracycline [periplasm]
   Genes: G_CUK04264__46__1

90. D-methionine transport via diffusion (extracellular to periplasm)
   D-Methionine [extracellular] ⇌ D-Methionine [periplasm]
   Genes: G_CUK15218__46__1 or G_CUK16924__46__1

91. Sodium transport via diffusion (extracellular to periplasm)
   Sodium [extracellular] ⇌ Sodium [periplasm]
   Genes: G_CUK05767__46__1

92. L-arabinose transport via diffusion (extracellular to periplasm)
   L-Arabinose [extracellular] ⇌ L-Arabinose [periplasm]
   Genes: G_CUJ82706__46__1

Genes: G_CUK14483__46__1, G_CUJ83853__46__1, G_CUJ81291__46__1, G_CUK03161__46__1, G_CUJ95069__46__1, G_CUJ92446__46__1, G_CUJ84257__46__1, G_CUK17946__46__1, G_CUK17922__46__1, G_CUK20094__46__1, G_CUJ82944__46__1, G_CUJ97722__46__1, G_CUJ97729__46__1, G_CUJ94499__46__1, G_CUK07149__46__1, G_CUJ84933__46__1, G_CUK06077__46__1, G_CUK04983__46__1, G_CUJ90948__46__1, G_CUK02949__46__1, G_CUK22919__46__1, G_CUK05898__46__1, G_CUJ97898__46__1, G_CUK06825__46__1, G_CUK18827__46__1, G_CUJ83022__46__1, G_CUK17034__46__1, G_CUK10442__46__1, G_CUK12460__46__1, G_CUK22826__46__1, G_CUK05513__46__1, G_CUK21307__46__1, G_CUK05214__46__1, G_CUK04264__46__1, G_CUK15218__46__1, G_CUK16924__46__1, G_CUK05767__46__1, G_CUJ82706__46__1